A KEGG organism pathway
Organism: Sphingomonas sp. So64.6b (Prokaryotes > Bacteria > Alphaproteobacteria > Sphingomonas)
The steps and any description are KEGG's general ones. This genome's genes are matched to them by orthology.
Only part of this genome's gene assignments is listed here.

Reactions
4-Maleylacetoacetate <=> 4-Fumarylacetoacetate (R03181, EC 5.2.1.2). Catalysed by maleylacetoacetate isomerase: maiA (G4G27_19920).

The pathway described above: Styrene degradation - Sphingomonas sp. So64.6b
KEGG pathway spso00643
Class: Metabolism > Xenobiotics biodegradation and metabolism
